Metabolic pathways - Bradyrhizobium icense (part 8 of 10)
KEGG pathway bic01100
Organism: Bradyrhizobium icense (Prokaryotes > Bacteria > Alphaproteobacteria > Bradyrhizobium)
Projected from a reference pathway through KEGG orthologs, so not all of it need apply to this organism.

Further reactions
  Coniferyl alcohol <=> Guaiacyl lignin (R02596, EC 1.11.1.21). Catalysed by catalase-peroxidase: LMTR13_00755.
  Sinapyl alcohol <=> Syringyl lignin (R03919, EC 1.11.1.21). Catalysed by catalase-peroxidase: LMTR13_00755.
  Itaconate <=> Itaconyl-CoA. ATP + Itaconate + CoA <=> ADP + Orthophosphate + Itaconyl-CoA (R02404, EC 6.2.1.5). Catalysed by succinyl-CoA synthetase alpha subunit: LMTR13_37655; succinyl-CoA synthetase beta subunit: LMTR13_37665.
  Itaconate <=> Itaconyl-CoA. Succinyl-CoA + Itaconate <=> Succinate + Itaconyl-CoA (R02407, EC 2.8.3.-). Catalysed by itaconate CoA-transferase: LMTR13_05610, LMTR13_25995.
  D-Fructose 6-phosphate <=> D-Fructose 1,6-bisphosphate. Diphosphate + D-Fructose 6-phosphate <=> Orthophosphate + D-Fructose 1,6-bisphosphate (R00764, EC 2.7.1.90). Catalysed by ATP-dependent phosphofructokinase / diphosphate-dependent phosphofructokinase: LMTR13_13005.
  GTP <=> GMP. GTP + H2O <=> GMP + Diphosphate (R00426, EC 3.6.1.9). Catalysed by nucleoside triphosphate diphosphatase: LMTR13_20395.
  GTP <=> Guanosine 3'-diphosphate 5'-triphosphate. ATP + GTP <=> AMP + Guanosine 3'-diphosphate 5'-triphosphate (R00429, EC 2.7.6.5). Catalysed by GTP diphosphokinase / guanosine-3',5'-bis(diphosphate) 3'-diphosphatase: LMTR13_18090.
  Guanosine 3'-diphosphate 5'-triphosphate <=> Guanosine 3',5'-bis(diphosphate). Guanosine 3'-diphosphate 5'-triphosphate + H2O <=> Guanosine 3',5'-bis(diphosphate) + Orthophosphate (R03409, EC 3.6.1.11, 3.6.1.40). Catalysed by exopolyphosphatase / guanosine-5'-triphosphate,3'-diphosphate pyrophosphatase: LMTR13_22300, LMTR13_23265.
  Guanosine 3',5'-bis(diphosphate) <=> GDP. Guanosine 3',5'-bis(diphosphate) + H2O <=> GDP + Diphosphate (R00336, EC 3.1.7.2). Catalysed by GTP diphosphokinase / guanosine-3',5'-bis(diphosphate) 3'-diphosphatase: LMTR13_18090.
  GDP <=> GTP. GTP + Pyruvate <=> GDP + Phosphoenolpyruvate (R00430, EC 2.7.1.40). Catalysed by pyruvate kinase: LMTR13_04175.
  GTP <=> 3',5'-Cyclic GMP. GTP <=> 3',5'-Cyclic GMP + Diphosphate (R00434, EC 4.6.1.1). Catalysed by adenylate cyclase: LMTR13_05565, LMTR13_12940, LMTR13_15840, LMTR13_16325, LMTR13_18210, LMTR13_18290, LMTR13_18835, LMTR13_22795, LMTR13_22810, LMTR13_27770, LMTR13_31325, LMTR13_33850, LMTR13_35835.
  Guanine <=> GMP. GMP + Diphosphate <=> Guanine + 5-Phospho-alpha-D-ribose 1-diphosphate (R01229, EC 2.4.2.22). Catalysed by xanthine phosphoribosyltransferase: LMTR13_15995.
  Xanthine <=> Xanthosine 5'-phosphate. Xanthosine 5'-phosphate + Diphosphate <=> Xanthine + 5-Phospho-alpha-D-ribose 1-diphosphate (R02142, EC 2.4.2.22). Catalysed by xanthine phosphoribosyltransferase: LMTR13_15995.
  Xanthosine 5'-phosphate <=> Xanthosine. Xanthosine 5'-phosphate + H2O <=> Xanthosine + Orthophosphate (R02719, EC 3.1.3.5). Catalysed by 5'-nucleotidase: LMTR13_30340; 5'/3'-nucleotidase: LMTR13_19445.
  dGTP <=> dGMP. dGTP + H2O <=> dGMP + Diphosphate (R01855, EC 3.6.1.-). Catalysed by XTP/dITP diphosphohydrolase: LMTR13_00185.
  dGTP <=> Deoxyguanosine. dGTP + H2O <=> Deoxyguanosine + Triphosphate (R01856, EC 3.1.5.1). Catalysed by dGTPase: LMTR13_19390.
  Deoxyguanosine <=> dGMP. dGMP + H2O <=> Deoxyguanosine + Orthophosphate (R01968, EC 3.1.3.5, 3.1.3.89). Catalysed by 5'-nucleotidase: LMTR13_30340; 5'/3'-nucleotidase: LMTR13_19445; 5'-nucleotidase: LMTR13_07575.
  Dihydrofolate <=> Folate. Dihydrofolate + NAD+ <=> Folate + NADH + H+ (R02235, EC 1.5.1.3). Catalysed by dihydrofolate reductase: LMTR13_31200.
  Folate <=> Tetrahydrofolate. Tetrahydrofolate + 2 NAD+ <=> Folate + 2 NADH + 2 H+ (R00937, EC 1.5.1.3). Catalysed by dihydrofolate reductase: LMTR13_31200.
  Tetrahydrofolate <=> 10-Formyltetrahydrofolate. 10-Formyltetrahydrofolate + H2O <=> Formate + Tetrahydrofolate (R00944, EC 3.5.1.10). Catalysed by formyltetrahydrofolate deformylase: LMTR13_10960, LMTR13_25920.
  Folinic acid <=> 5,10-Methenyltetrahydrofolate. ATP + Folinic acid + H+ <=> ADP + Orthophosphate + 5,10-Methenyltetrahydrofolate (R02301, EC 6.3.3.2). Catalysed by 5-formyltetrahydrofolate cyclo-ligase: LMTR13_03875.
  Tetrahydrofolate <=> 10-Formyltetrahydrofolate. L-Methionyl-tRNA + 10-Formyltetrahydrofolate <=> Tetrahydrofolate + N-Formylmethionyl-tRNA (R03940, EC 2.1.2.9). Catalysed by methionyl-tRNA formyltransferase: LMTR13_02545, LMTR13_19745.
  Tetrahydrofolate <=> 5,10-Methenyltetrahydrofolate. 5'-Phosphoribosylglycinamide + 5,10-Methenyltetrahydrofolate + H2O <=> 5'-Phosphoribosyl-N-formylglycinamide + Tetrahydrofolate (R04326, EC 2.1.2.2). Catalysed by phosphoribosylglycinamide formyltransferase 1: LMTR13_22275.
  Folate <=> Tetrahydrofolate. Tetrahydrofolate + 2 NADP+ <=> Folate + 2 NADPH + 2 H+ (R00940, EC 1.5.1.3). Catalysed by dihydrofolate reductase: LMTR13_31200.
  Dihydrofolate <=> Folate. Dihydrofolate + NADP+ <=> Folate + NADPH + H+ (R02236, EC 1.5.1.3). Catalysed by dihydrofolate reductase: LMTR13_31200.
  L-Methionine <=> Methanethiol. O-Acetyl-L-homoserine + Methanethiol <=> L-Methionine + Acetate (R00651, EC 2.5.1.49). Catalysed by O-acetylhomoserine (thiol)-lyase: LMTR13_18540, LMTR13_29590.
  Methanethiol <=> Hydrogen sulfide. Methanethiol + Oxygen + H2O <=> Hydrogen sulfide + Formaldehyde + Hydrogen peroxide (R01851, EC 1.8.3.4). Catalysed by methanethiol oxidase: LMTR13_29525.
  Thiosulfate <=> Sulfite. Thiosulfate + Cyanide ion <=> Sulfite + Thiocyanate (R01931, EC 2.8.1.1). Catalysed by thiosulfate/3-mercaptopyruvate sulfurtransferase: LMTR13_01450, sseA, LMTR13_15360.
  AMP <=> Adenine. AMP + H2O <=> Adenine + D-Ribose 5-phosphate (R00182, EC 3.2.2.4). Catalysed by AMP nucleosidase: LMTR13_13820.
  Adenosine <=> Adenine. Adenosine + Orthophosphate <=> Adenine + alpha-D-Ribose 1-phosphate (R01561, EC 2.4.2.1). Catalysed by purine-nucleoside/S-methyl-5'-thioadenosine phosphorylase / adenosine deaminase: LMTR13_33030.
  AMP <=> Adenine. AMP + Diphosphate <=> Adenine + 5-Phospho-alpha-D-ribose 1-diphosphate (R00190, EC 2.4.2.7). Catalysed by adenine phosphoribosyltransferase: LMTR13_07310.
  ATP <=> AMP. ATP + H2O <=> AMP + Diphosphate (R00087, EC 3.6.1.9). Catalysed by nucleoside triphosphate diphosphatase: LMTR13_20395.
  ATP <=> 3',5'-Cyclic AMP. ATP <=> 3',5'-Cyclic AMP + Diphosphate (R00089, EC 4.6.1.1). Catalysed by adenylate cyclase: LMTR13_05565, LMTR13_12940, LMTR13_15840, LMTR13_16325, LMTR13_18210, LMTR13_18290, LMTR13_18835, LMTR13_22795, LMTR13_22810, LMTR13_27770, LMTR13_31325, LMTR13_33850, LMTR13_35835.
  3',5'-Cyclic AMP <=> AMP. 3',5'-Cyclic AMP + H2O <=> AMP (R00191, EC 3.1.4.53). Catalysed by 3',5'-cyclic-AMP phosphodiesterase: LMTR13_01095, LMTR13_10400.
  dATP <=> dADP. dATP + Pyruvate <=> dADP + Phosphoenolpyruvate (R01138, EC 2.7.1.40). Catalysed by pyruvate kinase: LMTR13_04175.
  dADP <=> dAMP. ATP + dAMP <=> ADP + dADP (R01547, EC 2.7.4.3). Catalysed by adenylate kinase: LMTR13_16850.
  dAMP <=> Deoxyadenosine. dAMP + H2O <=> Deoxyadenosine + Orthophosphate (R02088, EC 3.1.3.5, 3.1.3.89). Catalysed by 5'-nucleotidase: LMTR13_30340; 5'/3'-nucleotidase: LMTR13_19445; 5'-nucleotidase: LMTR13_07575.
  Sulfite <=> Sulfate. Sulfite + Oxygen + H2O <=> Sulfate + Hydrogen peroxide (R00533, EC 1.8.3.1). Catalysed by sulfite oxidase: LMTR13_15790.
  Methanesulfonic acid <=> Sulfite. Methanesulfonic acid + Reduced FMN + Oxygen <=> FMN + Sulfite + H2O + Formaldehyde (R10206, EC 1.14.14.34, 1.14.14.5). Catalysed by FMN reductase: LMTR13_30800; alkanesulfonate monooxygenase: LMTR13_01200, LMTR13_29805.
  Methanethiol <=> Dimethyl sulfide. S-Adenosyl-L-methionine + Methanethiol <=> S-Adenosyl-L-homocysteine + Dimethyl sulfide (R11546, EC 2.1.1.334). Catalysed by methanethiol S-methyltransferase: LMTR13_12915.
  L-Methionine <=> Methanethiol. L-Methionine + H2O <=> Methanethiol + Ammonia + 2-Oxobutanoate (R00654, EC 4.4.1.11). Catalysed by methionine-gamma-lyase: LMTR13_13760.
  Cob(I)yrinate a,c diamide <=> Adenosyl cobyrinate a,c diamide. Cob(I)yrinate a,c diamide + ATP <=> Adenosyl cobyrinate a,c diamide + Triphosphate (R05220, EC 2.5.1.17). Catalysed by cob(I)alamin adenosyltransferase: LMTR13_34680; cob(I)alamin adenosyltransferase: LMTR13_27150.
  1-(5'-Phosphoribosyl)-5-amino-4-imidazolecarboxamide <=> 5-Amino-4-imidazolecarboxyamide. 1-(5'-Phosphoribosyl)-5-amino-4-imidazolecarboxamide + Diphosphate <=> 5-Amino-4-imidazolecarboxyamide + 5-Phospho-alpha-D-ribose 1-diphosphate (R04378, EC 2.4.2.7). Catalysed by adenine phosphoribosyltransferase: LMTR13_07310.
  Dimethylallyl diphosphate <=> tRNA containing 6-isopentenyladenosine. Dimethylallyl diphosphate + tRNA adenine <=> Diphosphate + tRNA containing 6-isopentenyladenosine (R01122, EC 2.5.1.75). Catalysed by tRNA dimethylallyltransferase: LMTR13_31170.
  3-Methyl-2-oxobutanoic acid <=> [Dihydrolipoyllysine-residue (2-methylpropanoyl)transferase] S-(2-methylpropanoyl)dihydrolipoyllysine. 3-Methyl-2-oxobutanoic acid + Enzyme N6-(lipoyl)lysine <=> [Dihydrolipoyllysine-residue (2-methylpropanoyl)transferase] S-(2-methylpropanoyl)dihydrolipoyllysine + CO2 (R01701, EC 1.2.4.4). Catalysed by 2-oxoisovalerate dehydrogenase E1 component subunit alpha: LMTR13_08150, LMTR13_17820; 2-oxoisovalerate dehydrogenase E1 component subunit beta: LMTR13_08155, LMTR13_17825.
  2-Oxobutanoate <=> Propanoyl-CoA. 2-Oxobutanoate + CoA <=> Propanoyl-CoA + Formate (R06987, EC 2.3.1.54). Catalysed by formate C-acetyltransferase: LMTR13_14315.
  2-Oxobutanoate <=> 2-(alpha-Hydroxypropyl)thiamine diphosphate. 2-Oxobutanoate + Thiamin diphosphate <=> 2-(alpha-Hydroxypropyl)thiamine diphosphate + CO2 (R10996, EC 1.2.4.4). Catalysed by 2-oxoisovalerate dehydrogenase E1 component subunit alpha: LMTR13_08150, LMTR13_17820; 2-oxoisovalerate dehydrogenase E1 component subunit beta: LMTR13_08155, LMTR13_17825.
  2-(alpha-Hydroxypropyl)thiamine diphosphate <=> Enzyme N6-(S-propyldihydrolipoyl)lysine. 2-(alpha-Hydroxypropyl)thiamine diphosphate + Enzyme N6-(lipoyl)lysine <=> Enzyme N6-(S-propyldihydrolipoyl)lysine + Thiamin diphosphate (R10997, EC 1.2.4.4). Catalysed by 2-oxoisovalerate dehydrogenase E1 component subunit alpha: LMTR13_08150, LMTR13_17820; 2-oxoisovalerate dehydrogenase E1 component subunit beta: LMTR13_08155, LMTR13_17825.
  (S)-3-Methyl-2-oxopentanoic acid <=> [Dihydrolipoyllysine-residue (2-methylpropanoyl)transferase] S-(2-methylbutanoyl)dihydrolipoyllysine. (S)-3-Methyl-2-oxopentanoic acid + Enzyme N6-(lipoyl)lysine <=> [Dihydrolipoyllysine-residue (2-methylpropanoyl)transferase] S-(2-methylbutanoyl)dihydrolipoyllysine + CO2 (R04225, EC 1.2.4.4). Catalysed by 2-oxoisovalerate dehydrogenase E1 component subunit alpha: LMTR13_08150, LMTR13_17820; 2-oxoisovalerate dehydrogenase E1 component subunit beta: LMTR13_08155, LMTR13_17825.
  (S)-2-Methylbutanoyl-CoA <=> [Dihydrolipoyllysine-residue (2-methylpropanoyl)transferase] S-(2-methylbutanoyl)dihydrolipoyllysine. (S)-2-Methylbutanoyl-CoA + Enzyme N6-(dihydrolipoyl)lysine <=> CoA + [Dihydrolipoyllysine-residue (2-methylpropanoyl)transferase] S-(2-methylbutanoyl)dihydrolipoyllysine (R03174, EC 2.3.1.168). Catalysed by 2-oxoisovalerate dehydrogenase E2 component (dihydrolipoyl transacylase): LMTR13_17830.
  D-Fructose 1-phosphate <=> Glycerone phosphate. D-Fructose 1-phosphate <=> Glycerone phosphate + D-Glyceraldehyde (R02568, EC 4.1.2.13). Catalysed by fructose 1,6-bisphosphate aldolase/phosphatase: LMTR13_13010; fructose-bisphosphate aldolase, class I: LMTR13_03830; fructose-bisphosphate aldolase, class II: LMTR13_03835, LMTR13_06340.
  D-Mannose <=> D-Mannose 6-phosphate. Protein N(pi)-phospho-L-histidine + D-Mannose <=> Protein histidine + D-Mannose 6-phosphate (R02630, EC 2.7.1.191). Catalysed by mannose PTS system EIIA component: LMTR13_02355.
  alpha-D-Glucose <=> beta-D-Glucose (R01602, EC 5.1.3.3). Catalysed by aldose 1-epimerase: LMTR13_13410.
  beta-D-Glucose <=> beta-D-Glucose 6-phosphate. Polyphosphate + beta-D-Glucose <=> Polyphosphate + beta-D-Glucose 6-phosphate (R02187, EC 2.7.1.63). Catalysed by polyphosphate glucokinase: LMTR13_21870.
  CTP <=> CMP. CTP + H2O <=> CMP + Diphosphate (R00515, EC 3.6.1.9, 3.6.1.-). Catalysed by nucleoside triphosphate diphosphatase: LMTR13_20395; nucleoside triphosphate pyrophosphatase: LMTR13_00010, LMTR13_03140.
  CMP <=> Cytidine. CMP + H2O <=> Cytidine + Orthophosphate (R00511, EC 3.1.3.5). Catalysed by 5'-nucleotidase: LMTR13_30340; 5'/3'-nucleotidase: LMTR13_19445.
  Cytidine <=> Uridine. Cytidine + H2O <=> Uridine + Ammonia (R01878, EC 3.5.4.5). Catalysed by cytidine deaminase: LMTR13_03920.
  Uracil <=> Cytosine. Cytosine + H2O <=> Uracil + Ammonia (R00974, EC 3.5.4.1). Catalysed by cytosine/creatinine deaminase: LMTR13_29655.
  CDP <=> CMP. ATP + CMP <=> ADP + CDP (R00512, EC 2.7.4.25). Catalysed by CMP/dCMP kinase: LMTR13_00535.
  dCTP <=> dUTP. dCTP + H2O <=> dUTP + Ammonia (R02325, EC 3.5.4.13). Catalysed by dCTP deaminase: LMTR13_36190.
  dUDP <=> dUMP. ATP + dUMP <=> ADP + dUDP (R02098, EC 2.7.4.9). Catalysed by dTMP kinase: LMTR13_20310.
  L-Lysine <=> (3S)-3,6-Diaminohexanoate (R00461, EC 5.4.3.2). Catalysed by lysine 2,3-aminomutase: LMTR13_21195.
  D-Lysine <=> 6-Amino-2-oxohexanoate. D-Lysine + 2-Oxo acid <=> 6-Amino-2-oxohexanoate + D-Amino acid (R02851, EC 2.6.1.21). Catalysed by D-alanine transaminase: LMTR13_33675.
  Cadaverine <=> 5-Aminopentanal. Cadaverine + H2O + Oxygen <=> 5-Aminopentanal + Ammonia + Hydrogen peroxide (R06740, EC 1.4.3.21). Catalysed by primary-amine oxidase: tynA (LMTR13_34190).
  L-Serine <=> 5,10-Methylenetetrahydromethanopterin. L-Serine + 5,6,7,8-Tetrahydromethanopterin <=> 5,10-Methylenetetrahydromethanopterin + Glycine + H2O (R09099, EC 2.1.2.1). Catalysed by glycine hydroxymethyltransferase: glyA.
  D-Glycerate <=> 2-Hydroxy-3-oxopropanoate. D-Glycerate + NAD+ <=> 2-Hydroxy-3-oxopropanoate + NADH + H+ (R01745, EC 1.1.1.60). Catalysed by 2-hydroxy-3-oxopropionate reductase: LMTR13_13140.
  D-Glycerate <=> 2-Hydroxy-3-oxopropanoate. D-Glycerate + NADP+ <=> 2-Hydroxy-3-oxopropanoate + NADPH + H+ (R01747, EC 1.1.1.60). Catalysed by 2-hydroxy-3-oxopropionate reductase: LMTR13_13140.
  N-Acetyl-D-glucosamine <=> N-Acetyl-alpha-D-glucosamine 1-phosphate. N-Acetyl-D-glucosamine + ATP <=> N-Acetyl-alpha-D-glucosamine 1-phosphate + ADP (R08968, EC 2.7.1.162, 2.7.1.-). Catalysed by N-acetylmuramate 1-kinase: LMTR13_00645.
  Chitobiose <=> N-Acetyl-D-glucosamine. Chitobiose + H2O <=> 2 N-Acetyl-D-glucosamine (R00022, EC 3.2.1.52). Catalysed by beta-N-acetylhexosaminidase: LMTR13_10150, LMTR13_19405, LMTR13_37420.
  Uroporphyrinogen I <=> Coproporphyrinogen I. Uroporphyrinogen I <=> Coproporphyrinogen I + 4 CO2 (R04972, EC 4.1.1.37). Catalysed by uroporphyrinogen decarboxylase: LMTR13_32045.
  Heme <=> Heme O. Heme + H2O + trans,trans-Farnesyl diphosphate <=> Heme O + Diphosphate (R07411, EC 2.5.1.141). Catalysed by heme o synthase: LMTR13_02855.
  Hydroxyproline <=> L-1-Pyrroline-3-hydroxy-5-carboxylate. Hydroxyproline + NAD+ <=> L-1-Pyrroline-3-hydroxy-5-carboxylate + NADH + H+ (R03291, EC 1.5.1.2). Catalysed by pyrroline-5-carboxylate reductase: LMTR13_33070.
  Hydroxyproline <=> L-1-Pyrroline-3-hydroxy-5-carboxylate. Hydroxyproline + NADP+ <=> L-1-Pyrroline-3-hydroxy-5-carboxylate + NADPH + H+ (R03293, EC 1.5.1.2). Catalysed by pyrroline-5-carboxylate reductase: LMTR13_33070.
  alpha-D-Ribose 1-phosphate <=> D-Ribose 5-phosphate (R01057, EC 5.4.2.2). Catalysed by phosphoglucomutase: LMTR13_05420; phosphomannomutase / phosphoglucomutase: LMTR13_02475.
  UMP <=> UTP. UTP + H2O <=> UMP + Diphosphate (R00662, EC 3.6.1.9, 3.6.1.-). Catalysed by nucleoside triphosphate diphosphatase: LMTR13_20395; nucleoside triphosphate pyrophosphatase: LMTR13_00010, LMTR13_03140.
  UMP <=> Uridine. UMP + H2O <=> Uridine + Orthophosphate (R00963, EC 3.1.3.5). Catalysed by 5'-nucleotidase: LMTR13_30340; 5'/3'-nucleotidase: LMTR13_19445.
  UMP <=> Uracil. UMP + Diphosphate <=> Uracil + 5-Phospho-alpha-D-ribose 1-diphosphate (R00966, EC 2.4.2.9). Catalysed by uracil phosphoribosyltransferase: LMTR13_13815.
  Thiamin diphosphate <=> Thiamin triphosphate. Thiamin diphosphate + ADP <=> Thiamin triphosphate + AMP (R11319, EC 2.7.4.3). Catalysed by adenylate kinase: LMTR13_16850.
  Inositol 1-phosphate <=> myo-Inositol. Inositol 1-phosphate + H2O <=> myo-Inositol + Orthophosphate (R01185, EC 3.1.3.25). Catalysed by myo-inositol-1(or 4)-monophosphatase: LMTR13_03815, LMTR13_33340.
  Triacylated phosphatidyl-myo-inositol monomannoside <=> Triacylated phosphatidyl-myo-inositol dimannoside. GDP-D-mannose + Triacylated phosphatidyl-myo-inositol monomannoside <=> GDP + Triacylated phosphatidyl-myo-inositol dimannoside (R12041, EC 2.4.1.346). Catalysed by phosphatidyl-myo-inositol dimannoside synthase: LMTR13_34290.
  Phosphatidyl-myo-inositol monomannoside <=> Phosphatidyl-myo-inositol dimannoside. GDP-D-mannose + Phosphatidyl-myo-inositol monomannoside <=> GDP + Phosphatidyl-myo-inositol dimannoside (R12040, EC 2.4.1.346). Catalysed by phosphatidyl-myo-inositol dimannoside synthase: LMTR13_34290.
  Menaquinone <=> Menaquinol. Menaquinone + H+ + NADH <=> Menaquinol + NAD+ (R02964, EC 1.6.5.2). Catalysed by NAD(P)H dehydrogenase (quinone): LMTR13_33570.
  4-Hydroxybenzoate <=> 3,4-Dihydroxybenzoate. 4-Hydroxybenzoate + Oxygen + NADPH + H+ <=> 3,4-Dihydroxybenzoate + NADP+ + H2O (R01298, EC 1.14.13.2). Catalysed by p-hydroxybenzoate 3-monooxygenase: LMTR13_35535, LMTR13_36400.
  2-Polyprenyl-6-methoxyphenol <=> 2-Polyprenyl-6-methoxy-1,4-benzoquinone. 2-Polyprenyl-6-methoxyphenol + Oxygen <=> 2-Polyprenyl-6-methoxy-1,4-benzoquinone + H2O (R08773, EC 1.14.13.-). Catalysed by 2-octaprenyl-6-methoxyphenol hydroxylase: LMTR13_19935, LMTR13_38425.
  2-Polyprenyl-6-methoxy-1,4-benzoquinone <=> 2-Polyprenyl-3-methyl-6-methoxy-1,4-benzoquinone. 2-Polyprenyl-6-methoxy-1,4-benzoquinone + S-Adenosyl-L-methionine <=> 2-Polyprenyl-3-methyl-6-methoxy-1,4-benzoquinone + S-Adenosyl-L-homocysteine (R08774). Catalysed by demethylmenaquinone methyltransferase / 2-methoxy-6-polyprenyl-1,4-benzoquinol methylase: LMTR13_00670.
  Links Ubiquinol and Ubiquinone. 2 Ubiquinol + Oxygen + 4 H+ <=> 2 Ubiquinone + 2 H2O + 4 H+ (R11325, EC 7.1.1.7). Catalysed by cytochrome bd ubiquinol oxidase subunit I: ubiquinol; cytochrome bd ubiquinol oxidase subunit II: LMTR13_13905, LMTR13_36585.
  meso-2,6-Diaminoheptanedioate <=> UDP-N-acetylmuramoyl-L-alanyl-gamma-D-glutamyl-meso-2,6-diaminopimelate. ATP + UDP-N-acetylmuramoyl-L-alanyl-D-glutamate + meso-2,6-Diaminoheptanedioate <=> ADP + Orthophosphate + UDP-N-acetylmuramoyl-L-alanyl-gamma-D-glutamyl-meso-2,6-diaminopimelate (R02788, EC 6.3.2.13). Catalysed by UDP-N-acetylmuramoyl-L-alanyl-D-glutamate--2,6-diaminopimelate ligase: LMTR13_31570.
  UDP-N-acetylmuramoyl-L-alanyl-gamma-D-glutamyl-meso-2,6-diaminopimelate <=> UDP-N-acetylmuramoyl-L-alanyl-D-glutamyl-6-carboxy-L-lysyl-D-alanyl-D-alanine. ATP + UDP-N-acetylmuramoyl-L-alanyl-gamma-D-glutamyl-meso-2,6-diaminopimelate + D-Alanyl-D-alanine <=> ADP + Orthophosphate + UDP-N-acetylmuramoyl-L-alanyl-D-glutamyl-6-carboxy-L-lysyl-D-alanyl-D-alanine (R04617, EC 6.3.2.10). Catalysed by UDP-N-acetylmuramoyl-tripeptide--D-alanyl-D-alanine ligase: LMTR13_31565.
  UDP-N-acetylmuramoyl-L-alanyl-D-glutamyl-6-carboxy-L-lysyl-D-alanyl-D-alanine <=> Undecaprenyl-diphospho-N-acetylmuramoyl-L-alanyl-D-glutamyl-meso-2,6-diaminopimeloyl-D-alanyl-D-alanine. UDP-N-acetylmuramoyl-L-alanyl-D-glutamyl-6-carboxy-L-lysyl-D-alanyl-D-alanine + di-trans,poly-cis-Undecaprenyl phosphate <=> UMP + Undecaprenyl-diphospho-N-acetylmuramoyl-L-alanyl-D-glutamyl-meso-2,6-diaminopimeloyl-D-alanyl-D-alanine (R05630, EC 2.7.8.13). Catalysed by phospho-N-acetylmuramoyl-pentapeptide-transferase: LMTR13_31560.
  Undecaprenyl-diphospho-N-acetylmuramoyl-L-alanyl-D-glutamyl-meso-2,6-diaminopimeloyl-D-alanyl-D-alanine <=> Undecaprenyl-diphospho-N-acetylmuramoyl-(N-acetylglucosamine)-L-alanyl-D-glutamyl-meso-2,6-diaminopimeloyl-D-alanyl-D-alanine. Undecaprenyl-diphospho-N-acetylmuramoyl-L-alanyl-D-glutamyl-meso-2,6-diaminopimeloyl-D-alanyl-D-alanine + UDP-N-acetyl-alpha-D-glucosamine <=> Undecaprenyl-diphospho-N-acetylmuramoyl-(N-acetylglucosamine)-L-alanyl-D-glutamyl-meso-2,6-diaminopimeloyl-D-alanyl-D-alanine + UDP (R05032, EC 2.4.1.227). Catalysed by UDP-N-acetylglucosamine--N-acetylmuramyl-(pentapeptide) pyrophosphoryl-undecaprenol N-acetylglucosamine transferase: LMTR13_31530.
  UDP-glucose <=> D-Glucose 1-phosphate. UDP-glucose + H2O <=> UMP + D-Glucose 1-phosphate (R00287, EC 3.6.1.9). Catalysed by nucleoside triphosphate diphosphatase: LMTR13_20395.
  D-Glucose + ADP-glucose <=> alpha,alpha-Trehalose. ADP-glucose + D-Glucose <=> alpha,alpha-Trehalose + ADP (R08946, EC 2.4.1.245). Catalysed by trehalose synthase: LMTR13_32505.
  UDP-glucose <=> alpha,alpha'-Trehalose 6-phosphate. UDP-glucose + alpha-D-Glucose 6-phosphate <=> UDP + alpha,alpha'-Trehalose 6-phosphate (R02737, EC 2.4.1.15). Catalysed by trehalose 6-phosphate synthase: LMTR13_32485, LMTR13_37110.
  alpha,alpha'-Trehalose 6-phosphate <=> alpha,alpha-Trehalose. alpha,alpha'-Trehalose 6-phosphate + H2O <=> alpha,alpha-Trehalose + Orthophosphate (R02778, EC 3.1.3.12). Catalysed by trehalose 6-phosphate phosphatase: LMTR13_37115.
  Cellobiose <=> D-Glucose. Cellobiose + H2O <=> 2 D-Glucose (R00306, EC 3.2.1.21). Catalysed by beta-glucosidase: LMTR13_03070, LMTR13_15530.
  Cellodextrin <=> Cellobiose. Cellodextrin + (n-2) H2O <=> (n-2) D-Glucose + Cellobiose (R02887, EC 3.2.1.21). Catalysed by beta-glucosidase: LMTR13_03070, LMTR13_15530.
  beta-D-Glucoside <=> D-Glucose. beta-D-Glucoside + H2O <=> D-Glucose + ROH (R03527, EC 3.2.1.21). Catalysed by beta-glucosidase: LMTR13_03070, LMTR13_15530.
  UDP-glucose <=> alpha,alpha-Trehalose. UDP-glucose + D-Glucose <=> alpha,alpha-Trehalose + UDP (R11306, EC 2.4.1.245). Catalysed by trehalose synthase: LMTR13_32505.
  D-Glucuronolactone <=> D-Glucarate. D-Glucuronolactone + NAD+ + 2 H2O <=> D-Glucarate + NADH + H+ (R02957, EC 1.2.1.3). Catalysed by aldehyde dehydrogenase (NAD+): LMTR13_14030, LMTR13_29060, LMTR13_33760.
  5-Dehydro-4-deoxy-D-glucarate <=> 2,5-Dioxopentanoate. 5-Dehydro-4-deoxy-D-glucarate <=> 2,5-Dioxopentanoate + H2O + CO2 (R02279, EC 4.2.1.41). Catalysed by 5-dehydro-4-deoxyglucarate dehydratase: LMTR13_13435.
  2,5-Dioxopentanoate <=> 2-Oxoglutarate. 2,5-Dioxopentanoate + NAD+ + H2O <=> 2-Oxoglutarate + NADH + H+ (R11768, EC 1.2.1.-). Catalysed by alpha-ketoglutaric semialdehyde dehydrogenase: LMTR13_08065.
  2-Dehydro-3-deoxy-L-arabinonate <=> 2,5-Dioxopentanoate. 2-Dehydro-3-deoxy-L-arabinonate <=> 2,5-Dioxopentanoate + H2O (R02278, EC 4.2.1.43). Catalysed by 2-keto-3-deoxy-L-arabinonate dehydratase: LMTR13_30020.
  O-Succinyl-L-homoserine <=> L-Homocysteine. O-Succinyl-L-homoserine + Hydrogen sulfide <=> L-Homocysteine + Succinate (R01288, EC 2.5.1.-). Catalysed by O-succinylhomoserine sulfhydrylase: LMTR13_36195.
  Indole-3-acetaldehyde <=> Indole-3-acetate. Indole-3-acetaldehyde + NAD+ + H2O <=> Indole-3-acetate + NADH + H+ (R02678, EC 1.2.1.3). Catalysed by aldehyde dehydrogenase (NAD+): LMTR13_14030, LMTR13_29060, LMTR13_33760.
  (Indol-3-yl)acetamide <=> Indole-3-acetate. (Indol-3-yl)acetamide + H2O <=> Indole-3-acetate + Ammonia (R03096, EC 3.5.1.4). Catalysed by amidase: LMTR13_01650, LMTR13_02745, LMTR13_06750, LMTR13_14250, LMTR13_19165, LMTR13_20030, LMTR13_28735, amiE, LMTR13_35675.
  (Indol-3-yl)acetamide <=> 3-Indoleacetonitrile. (Indol-3-yl)acetamide <=> 3-Indoleacetonitrile + H2O (R04020, EC 4.2.1.84). Catalysed by nitrile hydratase subunit alpha: LMTR13_20375; nitrile hydratase subunit beta: LMTR13_20380.
  3-Indoleacetonitrile <=> Indole-3-acetate. 3-Indoleacetonitrile + 2 H2O <=> Indole-3-acetate + Ammonia (R03093, EC 3.5.5.1). Catalysed by nitrilase: LMTR13_22135.
  Benzoyl-CoA <=> Benzoate. ATP + Benzoate + CoA <=> AMP + Diphosphate + Benzoyl-CoA (R01422, EC 6.2.1.25). Catalysed by 4-hydroxybenzoate-CoA ligase: LMTR13_36370.
  4-Hydroxybenzoyl-CoA <=> 4-Hydroxybenzoate. ATP + 4-Hydroxybenzoate + CoA <=> AMP + Diphosphate + 4-Hydroxybenzoyl-CoA (R01300, EC 6.2.1.27). Catalysed by 4-hydroxybenzoate-CoA ligase: LMTR13_36370.
  4-Hydroxybenzoyl-CoA <=> 4-Hydroxybenzoate. 4-Hydroxybenzoyl-CoA + H2O <=> 4-Hydroxybenzoate + CoA (R01301, EC 3.1.2.23). Catalysed by 4-hydroxybenzoyl-CoA thioesterase: LMTR13_35495.
  Phenylacetyl-CoA <=> Phenylacetic acid. Phenylacetyl-CoA + H2O <=> Phenylacetic acid + CoA (R09840, EC 3.1.2.-). Catalysed by acyl-CoA thioesterase: LMTR13_28765.
  3-Oxoadipate <=> 2-Maleylacetate. 3-Oxoadipate + NAD+ <=> 2-Maleylacetate + NADH + H+ (R02988, EC 1.3.1.32). Catalysed by maleylacetate reductase: LMTR13_14510, LMTR13_36790.
  3-Oxoadipate <=> 2-Maleylacetate. 3-Oxoadipate + NADP+ <=> 2-Maleylacetate + NADPH + H+ (R02989, EC 1.3.1.32). Catalysed by maleylacetate reductase: LMTR13_14510, LMTR13_36790.
  L-Formylkynurenine <=> Formylanthranilate. L-Formylkynurenine + H2O <=> Formylanthranilate + L-Alanine (R03936, EC 3.7.1.3). Catalysed by kynureninase: LMTR13_29940.
  Anthranilate <=> L-Kynurenine. L-Kynurenine + H2O <=> Anthranilate + L-Alanine (R00987, EC 3.7.1.3). Catalysed by kynureninase: LMTR13_29940.
  3-Hydroxyanthranilate <=> Cinnavalininate. 2 3-Hydroxyanthranilate + 4 Oxygen <=> Cinnavalininate + 2 Superoxide + 2 Hydrogen peroxide + 2 H+ (R02670, EC 1.11.1.21, 1.11.1.6). Catalysed by catalase: LMTR13_20420; catalase-peroxidase: LMTR13_00755.
  Nicotinate D-ribonucleotide <=> Nicotinate. Nicotinate D-ribonucleotide + Diphosphate + ADP + Orthophosphate <=> Nicotinate + 5-Phospho-alpha-D-ribose 1-diphosphate + ATP + H2O + H+ (R01724, EC 6.3.4.21). Catalysed by nicotinate phosphoribosyltransferase: LMTR13_29585.
  Nicotinate <=> Nicotinamide. Nicotinamide + H2O <=> Nicotinate + Ammonia (R01268, EC 3.5.1.19). Catalysed by nicotinamidase/pyrazinamidase: LMTR13_00215.
  Nicotinate D-ribonucleotide <=> Deamino-NAD+. Deamino-NAD+ + H2O <=> AMP + Nicotinate D-ribonucleotide (R03004, EC 3.6.1.22, 3.6.1.9). Catalysed by NAD+ diphosphatase: LMTR13_02490; nucleoside triphosphate diphosphatase: LMTR13_20395.
  Nicotinate D-ribonucleotide <=> Nicotinate D-ribonucleoside. Nicotinate D-ribonucleotide + H2O <=> Nicotinate D-ribonucleoside + Orthophosphate (R03346, EC 3.1.3.5). Catalysed by 5'-nucleotidase: LMTR13_30340; 5'/3'-nucleotidase: LMTR13_19445.
  NAD+ <=> NADP+. ATP + NAD+ <=> ADP + NADP+ (R00104, EC 2.7.1.23). Catalysed by NAD+ kinase: LMTR13_16320.
  NAD+ <=> Nicotinamide. NAD+ + Histone N6-acetyl-L-lysine + H2O <=> Nicotinamide + Histone-L-lysine + O-Acetyl-ADP-ribose + H+ (R10633, EC 2.3.1.286). Catalysed by NAD-dependent protein deacetylase/lipoamidase: LMTR13_21100.
  NAD+ <=> Nicotinamide. NAD+ + Protein N6-acetyl-L-lysine + H2O <=> Nicotinamide + Protein lysine + O-Acetyl-ADP-ribose + H+ (R10634, EC 2.3.1.286). Catalysed by NAD-dependent protein deacetylase/lipoamidase: LMTR13_21100.
  NAD+ <=> NADP+. NADPH + NAD+ + H+ <=> NADP+ + NADH + H+ (R13176, EC 7.1.1.1). Catalysed by proton-translocating NAD(P)+ transhydrogenase subunit alpha: LMTR13_04255, LMTR13_04260; proton-translocating NAD(P)+ transhydrogenase subunit beta: LMTR13_04265.
  dGDP <=> dGTP. dGTP + Pyruvate <=> dGDP + Phosphoenolpyruvate (R01858, EC 2.7.1.40). Catalysed by pyruvate kinase: LMTR13_04175.
  dGDP <=> dGMP. ATP + dGMP <=> ADP + dGDP (R02090, EC 2.7.4.8). Catalysed by guanylate kinase: LMTR13_22660.
  dCDP <=> dCMP. ATP + dCMP <=> ADP + dCDP (R01665, EC 2.7.4.25). Catalysed by CMP/dCMP kinase: LMTR13_00535.
  Links Enzyme N6-(lipoyl)lysine + 4-Methyl-2-oxopentanoate and [Dihydrolipoyllysine-residue (2-methylpropanoyl)transferase] S-(3-methylbutanoyl)dihydrolipoyllysine. 4-Methyl-2-oxopentanoate + Enzyme N6-(lipoyl)lysine <=> [Dihydrolipoyllysine-residue (2-methylpropanoyl)transferase] S-(3-methylbutanoyl)dihydrolipoyllysine + CO2 (R01702, EC 1.2.4.4). Catalysed by 2-oxoisovalerate dehydrogenase E1 component subunit alpha: LMTR13_08150, LMTR13_17820; 2-oxoisovalerate dehydrogenase E1 component subunit beta: LMTR13_08155, LMTR13_17825.
  GDP-mannose <=> GDP-D-mannuronate. GDP-mannose + H2O + 2 NAD+ <=> GDP-D-mannuronate + 2 NADH + 2 H+ (R00880, EC 1.1.1.132). Catalysed by GDP-mannose 6-dehydrogenase: LMTR13_08410.
  L-Alanine <=> Pyruvate. L-Alanine + NAD+ + H2O <=> Pyruvate + Ammonia + NADH + H+ (R00396, EC 1.4.1.1). Catalysed by alanine dehydrogenase: LMTR13_14005, LMTR13_24525, LMTR13_26025, LMTR13_32250.
  L-Alanine <=> D-Alanine (R00401, EC 5.1.1.1). Catalysed by alanine racemase: LMTR13_22775.
  2,3-Dihydroxytoluene <=> 2-Hydroxy-6-keto-2,4-heptadienoate. 2,3-Dihydroxytoluene + Oxygen <=> 2-Hydroxy-6-keto-2,4-heptadienoate (R04089, EC 1.13.11.2). Catalysed by catechol 2,3-dioxygenase: LMTR13_02750, LMTR13_36615.
  Formate <=> CO2. Formate + NAD+ <=> H+ + CO2 + NADH (R00519, EC 1.17.1.9). Catalysed by formate dehydrogenase major subunit: LMTR13_06560, LMTR13_12765, LMTR13_13260; formate dehydrogenase iron-sulfur subunit: LMTR13_13265; formate dehydrogenase subunit gamma: LMTR13_12775, LMTR13_13270; formate dehydrogenase beta subunit: LMTR13_06555.
  Formyl-CoA <=> Oxalyl-CoA. Oxalyl-CoA <=> Formyl-CoA + CO2 (R01908, EC 4.1.1.8). Catalysed by oxalyl-CoA decarboxylase: LMTR13_13090.
  Formyl-CoA + Oxalate <=> Oxalyl-CoA + Formate. Formyl-CoA + Oxalate <=> Formate + Oxalyl-CoA (R07290, EC 2.8.3.16). Catalysed by formyl-CoA transferase: LMTR13_13085.
